One subsystem of Stanieria-Cyanosphaera (paromita98/RECONSTRUCTION-OF-GENOME-SCALE-METABOLIC-MODEL), a genome-scale metabolic model of Stanieria cyanosphaera: 6 reactions and 2 genes.

1. 4-Coumarate:CoA ligase (AMP-forming), EC 6.2.1.12
   ATP + CoA + 4-Coumarate -> PPi + H+ + AMP + 4-Coumaroyl-CoA  (cytosol)
   Genes: NC_019748_1_2945471_2947585

2. Caffeate:CoA ligase (AMP-forming), EC 6.2.1.12
   ATP + CoA + Caffeate -> PPi + H+ + AMP + Caffeoyl-CoA  (cytosol)
   Genes: NC_019748_1_2945471_2947585

3. Ferulate:CoA ligase (AMP-forming), EC 6.2.1.34
   ATP + CoA + Ferulate -> PPi + H+ + AMP + Feruloyl-CoA  (cytosol)
   Genes: NC_019748_1_245794_247245 or NC_019748_1_2945471_2947585

4. Sinapate:CoA ligase (AMP-forming), EC 6.2.1.12
   ATP + CoA + Sinapate -> PPi + H+ + AMP + Sinapoyl-CoA  (cytosol)
   Genes: NC_019748_1_2945471_2947585

5. trans-Cinnamate:CoA ligase (AMP-forming), EC 6.2.1.12
   ATP + CoA + (E)-Cinnamate -> PPi + H+ + AMP + Cinnamoyl-CoA  (cytosol)
   Genes: NC_019748_1_2945471_2947585

6. 4-coumarate:CoA ligase (AMP-forming), EC 6.2.1.12
   ATP + CoA + 5-Hydroxyferulate -> PPi + AMP + 5-Hydroxyferuloyl-CoA  (cytosol)
   Genes: NC_019748_1_2945471_2947585

Subsystem: umbelliferone biosynthesis